One subsystem of AGORA2 Helicobacter pylori B38, a genome-scale metabolic model of Helicobacter pylori B38, version 2.01: 4 reactions and 4 genes.
Reactions are grouped by the subsystem they have in other AGORA2 strains.

1. Retinol Dehydrogenase (All-Trans), EC 1.1.1.1, 1.1.1.105
   Nicotinamide adenine dinucleotide + All-trans-Retinol ⇌ proton + Nicotinamide adenine dinucleotide - reduced + All-trans-Retinal  (cytoplasm)
   Genes: HELPY_RS05195
   Rhea 21287; KEGG R02124; MetaNetX MNXR103439

2. Retinol Isomerase (11-Cis), EC 5.2.1.7
   All-trans-Retinol ⇌ 11-cis-retinol  (cytoplasm)
   Genes: WP_000161022.1
   MetaNetX MNXR104002

3. Long-Chain-Alcohol O-Fatty-Acyltransferase, EC 2.3.1.75, 2.3.1.76, 2.3.1.135
   Palmitoyl-CoA (n-C16:0CoA) + 11-cis-retinol ⇌ 11-Cis-Retinyl-Palmitate + Coenzyme A  (cytoplasm)
   Genes: HELPY_RS04305 or WP_001161792.1
   KEGG R08381

4. Acyl-CoA:retinol O-acyltransferase
   Acyl coenzyme A + All-trans-Retinol ⇌ Retinyl Ester + Coenzyme A + proton  (cytoplasm)
   Genes: HELPY_RS04305 or WP_001161792.1

Subsystem: Vitamin A metabolism